292.0 (lanl/friendlyNets): Reactions with no subsystem (part 3 of 3)
Organism: Burkholderia cepacia
355 reactions and 306 genes.

reaction | equation | compartment | EC | gene rule | PMID
rxn00058_c0: Ferrocytochrome-c:oxygen oxidoreductase | O2 + 4 H+ + 4 Cytochrome c2+ -> 2 H2O + 4 Cytochrome c3+ | cytosol | 1.7.2.1, 1.9.3.1 | WP_021163749.1 or WP_021163746.1 or WP_059489832.1 | -
rxn05381_c0: 14-methyl-3-hydroxy-hexa-decanoyl-ACP hydro-lyase | 14-methyl-3-hydroxy-hexa-decanoyl-ACP <-> 14-methyl-trans-hexa-dec-2-enoyl-ACP + H2O | cytosol | 4.2.1.0 | fabZ | -
rxn05438_c0: 14-methyl-trans-hexa-dec-2-enoyl-ACP:NAD+ oxidoreductase (A-specific) | NADH + H+ + 14-methyl-trans-hexa-dec-2-enoyl-ACP -> 14-methyl-hexa-decanoyl-ACP + NAD | cytosol | 1.3.1.0 | WP_196481696.1 | -
rxn01133_c0: Acetyl-CoA:maltose O-acetyltransferase | Acetyl-CoA + Maltose -> Acetyl-maltose + CoA | cytosol | 2.3.1.79 | WP_059554328.1 | -
rxn12643_c0: aminopeptidase | Ala-Leu + H2O -> L-Alanine + L-Leucine | cytosol | 3.4.13.18 | WP_059650930.1 or WP_048024325.1 or WP_021163090.1 or map or BURCE16_RS13480 or WP_059650930.1 | -
rxn10014_c0: acyl-CoA dehydrogenase (tetradecanoyl-CoA) | (2E)-Tetradecenoyl-CoA + NADH + H+ -> NAD + Myristoyl-CoA | cytosol | - | WP_069254361.1 | -
rxn05406_c0: 15-methyl-3-hydroxy-hexa-decanoyl-ACP hydro-lyase | 15-methyl-3-hydroxy-hexa-decanoyl-ACP <-> H2O + 15-methyl-trans-hexa-dec-2-enoyl-ACP | cytosol | 4.2.1.0 | fabZ | -
rxn05444_c0: 15-methyl-trans-hexa-dec-2-enoyl-ACP:NAD+ oxidoreductase (A-specific) | 15-methyl-trans-hexa-dec-2-enoyl-ACP + NADH + H+ -> 15-methyl-hexa-decanoyl-ACP + NAD | cytosol | 1.3.1.0 | WP_196481696.1 | -
rxn05251_c0: FACOAL170(anteiso) | fa12 + ATP + CoA -> fa12coa + PPi + AMP | cytosol | 6.2.1.3 | WP_069254710.1 or WP_069254586.1 or WP_069253113.1 or WP_059677793.1 or WP_069253751.1 or WP_021159923.1 or WP_059708046.1 or WP_069253116.1 or WP_059518803.1 | -
rxn13782_c0: Protein biosynthesis | -> Protein biosynthesis | cytosol | - | (hisS and WP_021157678.1 and WP_048022566.1 and WP_059620592.1 and rpsR and (cysS or WP_069254890.1) and WP_021161756.1 and rplB and rpmA and rpmD and rplR and rpsB and (rpsU or rpsU) and rpsN and rplT and thrS and rpsM and rpsI and WP_021158416.1 and rplP and rpmF and rpmI and rpsS and rpsJ and WP_069253867.1 and rplM and rplC and WP_059863495.1 and WP_021163702.1 and WP_069253822.1 and rplN and WP_021158566.1 and rpmH and rplI and WP_011352534.1 and rplW and WP_021158568.1 and rplE and WP_059493052.1 and rplO and rplS and rplD and WP_059552739.1 and rpmG and WP_069253408.1 and rpsC and WP_069253871.1 and rpsT and rpsQ and rpsP and rplA and rplF and glyQ and rpsH and rpsF and rpmJ and rpsG and WP_069253421.1 and rpsO and rpsE and WP_006477175.1 and rpsD and WP_069253642.1 and BURCE16_RS09770 and rpmB and rpsL and WP_021162419.1 and rpsK and rplV and serS and rpmC and WP_006025184.1 and rplX) or WP_059649404.1 or BURCE16_RS15240 or rplK or rplL | -
rxn09176_c0: polyphosphate kinase | ATP + Phosphate <-> ADP + PPi | cytosol | 2.7.4.1 | WP_069253362.1 | -
rxn03269_c0: dTDP-6-deoxy-L-mannose:NADP+ 4-oxidoreductase | GDP-L-rhamnose + NADP <-> GDP-4-oxo-L-rhamnose + NADPH + H+ | cytosol | 1.1.1.133 | WP_060279475.1 or WP_196774535.1 | -
rxn10258_c0: isohexadecanoyl-Diacylglycerol kinase | 1,2-Diisohexadecanoyl-sn-glycerol + ATP -> ADP + 1,2-diisohexadecanoyl-sn-glycerol 3-phosphate | cytosol | 2.7.1.107 | BURCE16_RS12360 | -
rxn10225_c0: isohexadecanoyl-phosphatidate cytidylyltransferase | 1,2-diisohexadecanoyl-sn-glycerol 3-phosphate + CTP -> PPi + H+ + CDP-1,2-diisohexadecanoylglycerol | cytosol | 2.7.7.41 | WP_059526992.1 or WP_042974809.1 | -
rxn08847_c0: Lysophospholipase L2 (2-acylglycerophosphoglycerol, n-C14:1) | 2-Acyl-sn-glycero-3-phosphoglycerol tetradec-7-enoyl + H2O -> H+ + Glycerophosphoglycerol + tetradecenoate | cytosol | 3.1.1.5 | WP_257785781.1 or WP_059860332.1 | -
rxn08299_c0: diacylglycerol kinase (n-C18:0) | 1,2-Diacyl-sn-glycerol dioctadecanoyl + ATP -> ADP + 1,2-dioctadecanoyl-sn-glycerol 3-phosphate | cytosol | 2.7.1.107 | BURCE16_RS12360 | -
rxn08311_c0: CDP-diacylglycerol synthetase (n-C18:0) | 1,2-dioctadecanoyl-sn-glycerol 3-phosphate + CTP -> CDP-1,2-dioctadecanoylglycerol + PPi + H+ | cytosol | 2.7.7.41 | WP_059526992.1 or WP_042974809.1 | -
rxn05732_c0: acyl-CoA dehydrogenase (hexadecanoyl-CoA) | NADH + H+ + (2E)-Hexadecenoyl-CoA -> NAD + Palmitoyl-CoA | cytosol | - | WP_069254361.1 | -
rxn00066_c0: NADH:hydrogen-peroxide oxidoreductase | NADH + H2O2 + H+ -> 2 H2O + NAD | cytosol | 1.11.1.1 | WP_059492406.1 or WP_006488685.1 or BURCE16_RS10580 | -
rxn08470_c0: FMNH2-dependent monooxygenase (butanesulfonate) | butanesulfonate + O2 + FMNH2 -> Butanal + H2O + FMN + H+ + Sulfite | cytosol | 1.14.14.5 | WP_059543307.1 or WP_059500453.1 or WP_021156762.1 or WP_027787631.1 | -
rxn10012_c0: acyl-CoA dehydrogenase (decanoyl-CoA) | NADH + H+ + (2E)-Decenoyl-CoA -> NAD + Decanoyl-CoA | cytosol | - | WP_069254361.1 | -
rxn08380_c0: 1-Deoxy-D-xylulose kinase | 1-Deoxy-D-xylulose + ATP -> ADP + H+ + 1-deoxy-D-xylulose5-phosphate | cytosol | 2.7.1.- | WP_069254811.1 or WP_059497607.1 or WP_069253764.1 | -
rxn01103_c0: 3-Phospho-D-glyceroyl phosphate phosphohydrolase | H2O + 1,3-Bisphospho-D-glycerate -> Phosphate + H+ + 3-Phosphoglycerate | cytosol | 3.6.1.7 | BURCE16_RS30170 | -
rxn00547_c0: ATP:D-fructose 6-phosphotransferase | ATP + D-Fructose -> ADP + H+ + D-fructose-6-phosphate | cytosol | 2.7.1.1, 2.7.1.4 | WP_069253840.1 or WP_069253914.1 or WP_069253760.1 | -
rxn00559_c0: D-mannose-6-phosphate aldose-ketose-isomerase | D-mannose-6-phosphate <-> D-fructose-6-phosphate | cytosol | 5.3.1.8 | WP_059485299.1 or WP_060279469.1 or WP_069254317.1 or WP_069255048.1 or WP_021159467.1 | -
rxn00558_c0: D-glucose-6-phosphate aldose-ketose-isomerase | D-glucose-6-phosphate <-> D-fructose-6-phosphate | cytosol | 5.3.1.9 | WP_059553262.1 | -
rxn08089_c0: 1-octadec-7-enoyl-sn-glycerol 3-phosphate O-acyltransferase (n-C18:1) | Octadecenoyl-ACP + H+ + 1-octadec-11-enoyl-sn-glycerol 3-phosphate -> ACP + 1,2-dioctadec-11-enoyl-sn-glycerol 3-phosphate | cytosol | 2.3.1.51 | WP_059498359.1 or WP_021163072.1 | -
rxn10253_c0: isoheptadecanoyl-Diacylglycerol kinase | 1,2-Diisoheptadecanoyl-sn-glycerol + ATP <-> 1,2-diisoheptadecanoyl-sn-glycerol 3-phosphate + ADP | cytosol | 2.7.1.107 | BURCE16_RS12360 | -
rxn10220_c0: isoheptadecanoyl-phosphatidate cytidylyltransferase | CTP + 1,2-diisoheptadecanoyl-sn-glycerol 3-phosphate -> PPi + H+ + CDP-1,2-diisoheptadecanoylglycerol | cytosol | 2.7.7.41 | WP_059526992.1 or WP_042974809.1 | -
rxn07979_c0: 3-hydroxyacyl-[acyl-carrier-protein] dehydratase (n-C18:0) | R-3-Hydroxyoctadecanoyl-acyl-carrierprotein- <-> trans-octadec-2-enoyl-[acyl-carrier protein] + H2O | cytosol | 4.2.1.61 | fabZ | -
rxn08396_c0: enoyl-[acyl-carrier-protein] reductase (NADH) (n-C18:0) | NADH + H+ + trans-octadec-2-enoyl-[acyl-carrier protein] <-> Octadecanoyl-ACP + NAD | cytosol | 1.3.1.9 | WP_196481696.1 | -
rxn05373_c0: 10-methyl-3-hydroxy-dodecanoyl-ACP hydro-lyase | 10-methyl-3-hydroxy-dodecanoyl-ACP <-> 10-methyl-trans-dodec-2-enoyl-ACP + H2O | cytosol | 4.2.1.0 | fabZ | -
rxn05436_c0: 10-methyl-trans-dodec-2-enoyl-ACP:NAD+ oxidoreductase (A-specific) | NADH + H+ + 10-methyl-trans-dodec-2-enoyl-ACP -> 10-methyl-dodecanoyl-ACP + NAD | cytosol | 1.3.1.0 | WP_196481696.1 | -
rxn05460_c0: 3-Oxooctodecanoyl-ACP:malonyl-[acyl-carrier-protein] C-acyltransferase (decarboxylating) | hexadecanoyl-acp + Malonyl-acyl-carrierprotein- -> CO2 + ACP + 3-Oxooctodecanoyl-ACP | cytosol | 2.3.1.0 | WP_069254175.1 or fabF or WP_069253795.1 or WP_069253796.1 | -
rxn05461_c0: 3-Hydroxyoctodecanoyl-ACP:NADP+ oxidoreductase | 3-Oxooctodecanoyl-ACP + NADPH + H+ <-> 3-Hydroxyoctodecanoyl-ACP + NADP | cytosol | 1.1.1.0 | fabG | -
rxn05462_c0: trans-Octodec-2-enoyl-ACP hydro-lyase | 3-Hydroxyoctodecanoyl-ACP <-> trans-Octodec-2-enoyl-ACP + H2O | cytosol | 4.2.1.0 | fabZ | -
rxn10313_c0: isopentadecanoyl-lipoteichoic acid synthesis (n=24), linked, N-acetylglucosamine substituted | Isopentadecanoyllipoteichoic acid (n=24), linked, unsubstituted + 24 UDP-N-acetylglucosamine <-> Isopentadecanoyllipoteichoic acid (n=24), linked, N-acetyl-D-glucosamine + 24 UDP | cytosol | 2.7.8.- | WP_175904027.1 or WP_048024245.1 | -
rxn03990_c0: nitric oxide, NAD(P)H2:oxygen oxidoreductase | 2 NO + NADH + 2 O2 -> 2 Nitrate + NAD + H+ | cytosol | 1.14.12.17 | WP_060157297.1 | -
rxn10257_c0: anteisopentadecanoyl-Diacylglycerol kinase | 1,2-Dianteisopentadecanoyl-sn-glycerol + ATP <-> ADP + 1,2-dianteisopentadecanoyl-sn-glycerol 3-phosphate | cytosol | 2.7.1.107 | BURCE16_RS12360 | -
rxn10224_c0: anteisopentadecanoyl-phosphatidate cytidylyltransferase | 1,2-dianteisopentadecanoyl-sn-glycerol 3-phosphate + CTP -> PPi + H+ + CDP-1,2-dianteisopentadecanoylglycerol | cytosol | 2.7.7.41 | WP_059526992.1 or WP_042974809.1 | -
rxn05737_c0: FMN-dependent monooxygenase (taurine) | O2 + Taurine + FMNH2 -> H2O + FMN + H+ + Sulfite + Aminoacetaldehyde | cytosol | 1.14.14.5 | WP_059543307.1 or WP_059500453.1 or WP_021156762.1 or WP_027787631.1 | -
rxn05735_c0: aldehyde dehydrogenase (aminoacetaldehyde, NAD) | Aminoacetaldehyde + H2O + NAD -> NADH + Glycine + 2 H+ | cytosol | - | BURCE16_RS13225 or WP_059468450.1 or exaC or WP_069254135.1 or WP_069254717.1 or WP_021163513.1 or WP_069254732.1 or WP_069254718.1 or WP_069254755.1 or WP_069254703.1 or BURCE16_RS29270 | -
rxn08840_c0: Lysophospholipase L2 (2-acylglycerophosphoethanolamine, n-C14:1) | H2O + 2-Acyl-sn-glycero-3-phosphoethanolamine tetradec-7-enoyl -> H+ + Glycerophosphoethanolamine + tetradecenoate | cytosol | 3.1.1.5 | WP_257785781.1 or WP_059860332.1 | -
rxn03932_c0: ATP:5-dehydro-2-deoxy-D-gluconate 6-phosphotransferase | ATP + DKH -> ADP + H+ + DKHP | cytosol | - | WP_059497805.1 | -
rxn05247_c0: FACOAL140(ISO) | fa1 + ATP + CoA -> fa1coa + PPi + AMP | cytosol | 6.2.1.3 | WP_069254710.1 or WP_069254586.1 or WP_069253113.1 or WP_059677793.1 or WP_069253751.1 or WP_021159923.1 or WP_059708046.1 or WP_069253116.1 or WP_059518803.1 | -
rxn08896_c0: murein D,D-endopeptidase (murein3px4p) (periplasm) | two disacharide linked murein units, tripeptide crosslinked tetrapeptide (A2pm->D-ala) (middle of chain) + H2O <-> two linked disacharide tetrapeptide and tripeptide murein units (uncrosslinked, middle of chain) | cytosol | - | WP_069253655.1 or WP_059529451.1 or WP_069254634.1 | -
rxn12206_c0: malonate carboxy-lyase (biotin-independent/biotin-dependent) | H+ + Malonate -> CO2 + Acetate | cytosol | 4.1.1.88, 4.1.1.89 | WP_059498152.1 or mdcC or mdcE or WP_027787897.1 or WP_069253358.1 | -
rxn08469_c0: FMNH2-dependent monooxygenase (ethanesulfonate) | O2 + FMNH2 + ethanesulfonate -> H2O + FMN + H+ + Acetaldehyde + Sulfite | cytosol | - | WP_059543307.1 or WP_059500453.1 or WP_021156762.1 or WP_027787631.1 | -
rxn03991_c0: nitric oxide, NADPH2:oxygen oxidoreductase | NADPH + 2 O2 + 2 NO -> NADP + H+ + 2 Nitrate | cytosol | 1.14.12.17 | WP_060157297.1 | -
rxn05441_c0: 9-methyl-trans-dec-2-enoyl-ACP:NAD+ oxidoreductase (A-specific) | 9-methyl-trans-dec-2-enoyl-ACP + NADH + H+ -> 9-methyl-decanoyl-ACP + NAD | cytosol | 1.3.1.0 | WP_196481696.1 | -
rxn03892_c0: PPTT | Isopentenyldiphosphate + pendp -> PPi + H+ + all-trans-Hexaprenyl diphosphate | cytosol | 2.5.1.-, 2.5.1.33 | WP_042975355.1 | -
rxn03891_c0: trans-hexaprenyltranstransferase | Isopentenyldiphosphate + all-trans-Hexaprenyl diphosphate -> all-trans-Heptaprenyl diphosphate + PPi + H+ | cytosol | 2.5.1.-, 2.5.1.30 | WP_042975355.1 | -
rxn05445_c0: 4-methyl-trans-pent-2-enoyl-ACP:NAD+ oxidoreductase (A-specific) | 4-methyl-trans-pent-2-enoyl-ACP + NADH + H+ -> 4-methyl-pentanoyl-ACP + NAD | cytosol | 1.3.1.0 | WP_196481696.1 | -
rxn05449_c0: 12-methyl-trans-tridec-2-enoyl-ACP:NAD+ oxidoreductase (A-specific) | 12-methyl-trans-tridec-2-enoyl-ACP + NADH + H+ -> 12-methyl-tridecanoyl-ACP + NAD | cytosol | 1.3.1.0 | WP_196481696.1 | -
rxn05252_c0: FACOAL170(ISO) | fa11 + ATP + CoA -> fa11coa + PPi + AMP | cytosol | 6.2.1.3 | WP_069254710.1 or WP_069254586.1 or WP_069253113.1 or WP_059677793.1 or WP_069253751.1 or WP_021159923.1 or WP_059708046.1 or WP_069253116.1 or WP_059518803.1 | -
rxn08808_c0: Lysophospholipase L1 (2-acylglycerophosphoethanolamine, n-C18:0) (periplasm) | H2O + H+ + L-2-Lysophosphatidylethanolamine -> Glycerophosphoethanolamine + ocdca | cytosol | 3.1.1.5 | WP_257785781.1 or WP_059860332.1 | -
rxn05361_c0: 4-methyl-3-hydroxy-hexanoyl-ACP hydro-lyase | 4-methyl-3-hydroxy-hexanoyl-ACP <-> 4-methyl-trans-hex-2-enoyl-ACP + H2O | cytosol | 4.2.1.0 | fabZ | -
rxn05433_c0: 4-methyl-trans-hex-2-enoyl-ACP:NAD+ oxidoreductase (A-specific) | NADH + H+ + 4-methyl-trans-hex-2-enoyl-ACP -> 4-methyl-hexanoyl-ACP + NAD | cytosol | 1.3.1.0 | WP_196481696.1 | -
rxn10309_c0: stearoyl-lipoteichoic acid synthesis (n=24), linked, N-acetylglucosamine substituted | Stearoyllipoteichoic acid (n=24), linked, unsubstituted + 24 UDP-N-acetylglucosamine <-> Stearoyllipoteichoic acid (n=24), linked, N-acetyl-D-glucosamine + 24 UDP | cytosol | 2.7.8.- | WP_175904027.1 or WP_048024245.1 | -
rxn05249_c0: FACOAL150(ISO) | fa3 + ATP + CoA -> fa3coa + PPi + AMP | cytosol | 6.2.1.3 | WP_069254710.1 or WP_069254586.1 or WP_069253113.1 or WP_059677793.1 or WP_069253751.1 or WP_021159923.1 or WP_059708046.1 or WP_069253116.1 or WP_059518803.1 | -
rxn01480_c0: 3-Hydroxy-2-methylpropanoate:NAD+ oxidoreductase | NAD + 3-Hydroxyisobutyrate <-> NADH + H+ + 3-Oxo-2-methylpropanoate | cytosol | 1.1.1.31 | WP_069253357.1 or WP_069253956.1 or WP_060126890.1 or mmsB or WP_059856831.1 | -
rxn00671_c0: 2-Methyl-3-oxopropanoate:NAD+ oxidoreductase (CoA-propanoylating) | 3-Oxo-2-methylpropanoate + NAD + CoA <-> Propionyl-CoA + NADH + CO2 | cytosol | 1.2.1.27 | WP_069254849.1 or WP_069254374.1 | -
rxn01241_c0: Dihydrolipoamide:NAD+ oxidoreductase | NAD + Dihydrolipoamide <-> NADH + H+ + Lipoamide | cytosol | 1.8.1.4 | WP_069253346.1 or WP_021162394.1 or WP_060276056.1 | -
rxn10315_c0: isohexadecanoyl-lipoteichoic acid synthesis (n=24), linked, N-acetylglucosamine substituted | Isohexadecanoyllipoteichoic acid (n=24), linked, unsubstituted + 24 UDP-N-acetylglucosamine <-> Isohexadecanoyllipoteichoic acid (n=24), linked, N-acetyl-D-glucosamine + 24 UDP | cytosol | 2.7.8.- | WP_175904027.1 or WP_048024245.1 | -
rxn08819_c0: Lysophospholipase L2 (2-acylglycerophosphotidate, n-C14:1) | 2-tetradec-7-enoyl-sn-glycerol 3-phosphate + H2O -> 2 H+ + Glycerol-3-phosphate + tetradecenoate | cytosol | 3.1.1.5 | WP_257785781.1 or WP_059860332.1 | -
rxn08898_c0: murein D,D-endopeptidase (murein4px4px4p) (periplasm) | three disacharide linked murein units (tetrapeptide crosslinked tetrapeptide (A2pm->D-ala) & tetrapeptide corsslinked tetrapeptide (A2pm->D-ala)) (middle of chain) + H2O <-> three disacharide linked murein units (tetrapeptide crosslinked tetrapeptide (A2pm->D-ala), one uncrosslinked tetrapaptide) (middle of chain) | cytosol | - | WP_060059155.1 or BURCE16_RS15695 | -
rxn08897_c0: murein D,D-endopeptidase (murein5px4p) (periplasm) | two disacharide linked murein units, pentapeptide crosslinked tetrapeptide (A2pm->D-ala) (middle of chain) + H2O <-> two linked disacharide pentapeptide and tetrapeptide murein units (uncrosslinked, middle of chain) | cytosol | - | WP_069253655.1 or WP_059529451.1 or WP_069254634.1 | -
rxn08294_c0: diacylglycerol kinase (n-C12:0) | 1,2-Diacyl-sn-glycerol didodecanoyl + ATP -> ADP + 1,2-didodecanoyl-sn-glycerol 3-phosphate | cytosol | 2.7.1.107 | BURCE16_RS12360 | -
rxn08306_c0: CDP-diacylglycerol synthetase (n-C12:0) | 1,2-didodecanoyl-sn-glycerol 3-phosphate + CTP -> CDP-1,2-didodecanoylglycerol + PPi + H+ | cytosol | 2.7.7.41 | WP_059526992.1 or WP_042974809.1 | -
rxn08467_c0: FMNH2-dependent monooxygenase | O2 + FMNH2 + Isethionate -> H2O + FMN + H+ + Sulfite + Glycolaldehyde | cytosol | 1.14.14.5 | WP_059543307.1 or WP_059500453.1 or WP_021156762.1 or WP_027787631.1 | -
rxn30685_c0: GLYCOLALD-DEHYDROG-RXN | NAD + Glycolaldehyde -> NADH + Glycolate | cytosol | - | - | -
rxn08667_c0: Gp4G hydrolase | GppppG + H2O <-> 2 GDP | cytosol | - | WP_060319961.1 | -
rxn05447_c0: 8-methyl-trans-non-2-enoyl-ACP:NAD+ oxidoreductase (A-specific) | 8-methyl-trans-non-2-enoyl-ACP + NADH + H+ -> 8-methyl-nonanoyl-ACP + NAD | cytosol | 1.3.1.0 | WP_196481696.1 | -
rxn03409_c0: Undecaprenyl-diphospho-N-acetylmuramoyl-(N-acetylglucosamine)- | ATP + NH3 + Undecaprenyl-diphospho-N-acetylmuramoyl--N-acetylglucosamine-L-ala-D-glu-meso-2-6-diaminopimeloyl-D-ala-D-ala -> Undecaprenyl-diphospho-N-acetylmuramoyl-(N-acetylglucosamine)-L-alanyl-D-glutaminyl-meso-2,6-diaminopimeloyl-D-alanyl-D-alanine + ADP + Phosphate + H+ | cytosol | 6.3.1.2 | glnA | -
rxn10013_c0: acyl-CoA dehydrogenase (dodecanoyl-CoA) | NADH + H+ + (2E)-Dodecenoyl-CoA -> NAD + Lauroyl-CoA | cytosol | - | WP_069254361.1 | -
rxn07977_c0: 3-hydroxyacyl-[acyl-carrier-protein] dehydratase (n-C14:1) | (R)-3-hydroxy-cis-myristol-7-eoyl-[acyl-carrier protein] <-> trans-3-cis-7-myristoleoyl-[acyl-carrier protein] + H2O | cytosol | 4.2.1.61 | fabZ | -
rxn01819_c0: Nomega,Nomega'-dimethyl-L-arginine dimethylamidohydrolase | NG,NG-Dimethyl-L-arginine + H2O -> (CH3)2NH + Citrulline | cytosol | 3.5.3.18 | WP_069255151.1 | -
rxn00231_c0: Acetamide amidohydrolase | Acetamide + H2O -> NH3 + Acetate | cytosol | 3.5.1.4 | BURCE16_RS06815 or BURCE16_RS22855 | -
rxn10308_c0: myristoyl-lipoteichoic acid synthesis (n=24), linked, N-acetylglucosamine substituted | Myristoyllipoteichoic acid (n=24), linked, unsubstituted + 24 UDP-N-acetylglucosamine <-> Myristoyllipoteichoic acid (n=24), linked, N-acetyl-D-glucosamine + 24 UDP | cytosol | 2.7.8.- | WP_175904027.1 or WP_048024245.1 | -
rxn06526_c0: protein-dithiol:NADP+ oxidoreductase | Protein dithiol + NADP <-> Protein disulfide + NADPH + H+ | cytosol | 1.8.1.8 | WP_069253152.1 | -
rxn08131_c0: 4-amino-2-methyl-5-phosphomethylpyrimidine synthetase | H2O + NAD + AIR <-> NADH + 2 Formate + 4 H+ + 4-Amino-5-phosphomethyl-2-methylpyrimidine | cytosol | - | WP_059551945.1 | -
rxn10255_c0: isotetradecanoyl-Diacylglycerol kinase | 1,2-Diisotetradecanoyl-sn-glycerol + ATP <-> ADP + 1,2-diisotetradecanoyl-sn-glycerol 3-phosphate | cytosol | 2.7.1.107 | BURCE16_RS12360 | -
rxn10222_c0: isotetradecanoyl-phosphatidate cytidylyltransferase | 1,2-diisotetradecanoyl-sn-glycerol 3-phosphate + CTP -> PPi + H+ + CDP-1,2-diisotetradecanoylglycerol | cytosol | 2.7.7.41 | WP_059526992.1 or WP_042974809.1 | -
rxn00431_c0: Methylamine:(acceptor) oxidoreductase (deaminating) | Methanamine + H2O -> NH3 + Formaldehyde + 2 H+ | cytosol | 1.4.99.3 | WP_059677168.1 or WP_069254885.1 or WP_059489494.1 | -
rxn10312_c0: isotetradecanoyl-lipoteichoic acid synthesis (n=24), linked, N-acetylglucosamine substituted | Isotetradecanoyllipoteichoic acid (n=24), linked, unsubstituted + 24 UDP-N-acetylglucosamine <-> Isotetradecanoyllipoteichoic acid (n=24), linked, N-acetyl-D-glucosamine + 24 UDP | cytosol | 2.7.8.- | WP_175904027.1 or WP_048024245.1 | -
rxn00104_c0: polyphosphate kinase | ATP + PPi + H+ <-> ADP + Triphosphate | cytosol | 2.7.4.1 | WP_069253362.1 | -
rxn10052_c0: adenylate kinase (Inorganic triphosphate) | AMP + Triphosphate <-> ADP + PPi | cytosol | - | adk | -
rxn42230_c0 | Reduced-Flavoproteins + 2 Cbi(II) + 2 ATP <-> Oxidized-Flavoproteins + 3 H+ + 2 Triphosphate + 2 Adenosyl cobinamide | cytosol | 2.5.1.17 | BURCE16_RS03485 or BURCE16_RS03485 or cobO | -
rxn08295_c0: diacylglycerol kinase (n-C14:0) | 1,2-Diacyl-sn-glycerol ditetradecanoyl + ATP -> ADP + 1,2-ditetradecanoyl-sn-glycerol 3-phosphate | cytosol | 2.7.1.107 | BURCE16_RS12360 | -
rxn03194_c0: (S)-2-Aceto-2-hydroxybutanoate pyruvate-lyase (carboxylating) | 2-Oxobutyrate + 2-Hydroxyethyl-ThPP <-> TPP + 2-Aceto-2-hydroxybutanoate | cytosol | 2.2.1.6 | ilvN and WP_027786860.1 | -
rxn11663_c0: 4-(phosphonooxy)threonine:NAD oxidoreductase | NAD + 4-(Phosphonooxy)-threonine -> NADH + CO2 + 3-Amino-2-oxopropyl phosphate | cytosol | 1.1.1.262 | WP_021161203.1 | -
rxn08298_c0: diacylglycerol kinase (n-C16:1) | 1,2-Diacyl-sn-glycerol dihexadec-9-enoyl + ATP -> ADP + 1,2-dihexadec-9-enoyl-sn-glycerol 3-phosphate | cytosol | 2.7.1.107 | BURCE16_RS12360 | -
rxn08310_c0: CDP-diacylglycerol synthetase (n-C16:1) | 1,2-dihexadec-9-enoyl-sn-glycerol 3-phosphate + CTP -> PPi + H+ + CDP-1,2-dihexadec-9-enoylglycerol | cytosol | 2.7.7.41 | WP_059526992.1 or WP_042974809.1 | -
rxn16615_c0: 4-amino-4-deoxy-alpha-L-arabinopyranosyl ditrans,octacis-undecaprenyl phosphate:lipid IVA 4-amino-4-deoxy-beta-L-arabinopyranosyltransferase | Undecaprenyl phosphate alpha-L-Ara4N + Lipid IV(A) <-> (2Z,6Z,10Z,14Z,18Z,22Z,26Z,30Z,34E,38E)-3,7,11,15,19,23,27,31,35,39,43-undecamethyltetratetraconta-2,6,10,14,18,22,26,30,34,38,42-undecaen-1-yl phosphate + Lipid IIA | cytosol | 2.4.2.43 | WP_048021053.1 | -
rxn04132_c0: rxn04132 | H2O + 5-Hydroxyisourate -> CO2 + H+ + (R)-Allantoin | cytosol | - | - | -
rxn04133_c0: rxn04133 | H2O + 5-Hydroxyisourate -> CO2 + H+ + Allantoin | cytosol | - | - | -
rxn02898_c0: O-Succinylbenzoyl-CoA 1,4-dihydroxy-2-naphthoate-lyase | Succinylbenzoyl-CoA -> CoA + 1-4-Dihydroxy-2-naphthoate | cytosol | 4.1.3.36 | - | -
rxn08708_c0: LPS heptose kinase I (LPS core synthesis) | ATP + heptosyl-heptosyl-kdo2-lipidA -> ADP + 4 H+ + phospho-heptosyl-heptosyl-kdo2-lipidA | cytosol | - | - | -
rxn08712_c0: heptosyltransferase III (LPS core synthesis) | phospho-heptosyl-heptosyl-kdo2-lipidA + ADP-L-glycero-D-manno-heptose <-> heptosyl-phospho-heptosyl-heptosyl-kdo2-lipidA + ADP | cytosol | - | WP_048020449.1 | -
rxn08709_c0: LPS heptose kinase II (LPS core synthesis) | ATP + heptosyl-phospho-heptosyl-heptosyl-kdo2-lipidA -> phospho-heptosyl-phospho-heptosyl-heptosyl-kdo2-lipidA + ADP + H+ | cytosol | - | - | -
rxn08954_c0: 3-deoxy-D-manno-octulosonic acid transferase III (LPS core biosynthesis) | CMP-KDO + phospho-heptosyl-phospho-heptosyl-heptosyl-kdo2-lipidA -> CMP + H+ + kdo-phospho-heptosyl-phospho-heptosyl-heptosyl-kdo2-lipidA | cytosol | - | - | -
rxn09225_c0: rhamnosyltransferase I (LPS core biosynthesis) | kdo-phospho-heptosyl-phospho-heptosyl-heptosyl-kdo2-lipidA + 4 H+ + dTDP-rhamnose -> inner core oligosaccharide lipid A + dTDP | cytosol | - | - | -
rxn08618_c0: glucosyltransferase I (LPS core synthesis) | UDP-glucose + inner core oligosaccharide lipid A -> UDP + 4 H+ + glucosyl-inner core oligosaccharide lipid A | cytosol | - | - | -
rxn08583_c0: galactosyltransferase I (LPS core synthesis) | glucosyl-inner core oligosaccharide lipid A + UDP-glucose -> galactosyl-glucosyl-inner core oligosaccharide lipid A + UDP | cytosol | - | - | -
rxn08619_c0: glucosyltransferase II (LPS core synthesis) | UDP-glucose + galactosyl-glucosyl-inner core oligosaccharide lipid A -> UDP + glucosyl-galactosyl-glucosyl-inner core oligosaccharide lipid A | cytosol | - | - | -
rxn08620_c0: glucosyltransferase III (LPS core synthesis) | glucosyl-galactosyl-glucosyl-inner core oligosaccharide lipid A + UDP-glucose -> UDP + glucosyl-glucosyl-galactosyl-glucosyl-inner core oligosaccharide lipid A | cytosol | - | - | -
rxn08713_c0: heptosyltransferase IV (LPS core synthesis) | glucosyl-glucosyl-galactosyl-glucosyl-inner core oligosaccharide lipid A + ADP-L-glycero-D-manno-heptose -> ADP + core oligosaccharide lipid A | cytosol | - | - | -
rxn05740_c0: 1,4-alpha-glucan-branching enzyme | Phosphate + Glycogen -> Glucose-1-phosphate + glycogen(n-1) | cytosol | - | - | -
rxn11279_c0: riboflavin synthase alpha chain | 5-Amino-6--5-phosphoribitylaminouracil + 4--1-D-Ribitylamino-5-aminouracil -> Phosphate + 2 6-7-Dimethyl-8--1-D-ribityllumazine | cytosol | - | - | -
rxn12940_c0: 3-oxoacyl-[acyl-carrier-protein] reductase | NADPH + H+ + 3-oxooctanoyl-acp -> 3-hydroxyoctanoyl-acp + NADP | cytosol | - | - | -
rxn12929_c0: 3-hydroxyacyl-[acyl-carrier-protein] dehydrase | 3-hydroxyoctanoyl-acp -> H2O + (2E)-Octenoyl-[acp] | cytosol | - | - | -
rxn12942_c0: 3-oxoacyl-[acyl-carrier-protein] reductase | NADPH + H+ + 3-oxododecanoyl-acp -> NADP + 3-hydroxydodecanoyl-acp | cytosol | - | - | -
rxn12932_c0: 3-hydroxyacyl-[acyl-carrier-protein] dehydrase | 3-hydroxydodecanoyl-acp -> H2O + (2E)-Dodecenoyl-[acp] | cytosol | - | - | -
rxn12941_c0: 3-oxoacyl-[acyl-carrier-protein] reductase | NADPH + H+ + 3-oxodecanoyl-acp -> NADP + 3-hydroxydecanoyl-acp | cytosol | - | - | -
rxn12930_c0: 3-hydroxyacyl-[acyl-carrier-protein] dehydrase | 3-hydroxydecanoyl-acp -> H2O + (2E)-Decenoyl-[acp] | cytosol | - | - | -
rxn19346_c0: CYSTATHIONASE-RXN | H2O + (2R)-2-azaniumyl-4-{[(2R)-2-azaniumyl-2-carboxylatoethyl]sulfanyl}butanoate -> L-Cysteine + L-Homoserine | cytosol | - | - | -
rxn30917_c0: RXN-7678 | Chlorophyll b + NADP -> 7(1)-Hydroxychlorophyll a + NADPH + O2 | cytosol | - | - | -
rxn06672_c0: biotin-carboxyl-carrier-protein:carbon-dioxide ligase (ADP-forming) | H2CO3 + Holo-[carboxylase] + ATP -> Carboxybiotin-carboxyl-carrier protein + ADP + Phosphate + H+ | cytosol | 6.3.4.14 | accB and accC | -
rxn06673_c0: Acetyl-CoA:carbon-dioxide ligase (ADP-forming) | Acetyl-CoA + Carboxybiotin-carboxyl-carrier protein -> Malonyl-CoA + Holo-[carboxylase] | cytosol | 6.4.1.2 | BURCE16_RS11270 and accD | -
rxn07193_c0: 3-(indol-3-yl)pyruvate:ferredoxin oxidoreductase (decarboxylating,CoA-indole-acetylating) | Indolepyruvate + CoA + Oxidizedferredoxin <-> S-2-(Indol-3-yl)acetyl-CoA + CO2 + Reducedferredoxin | cytosol | 1.2.7.8 | WP_048025344.1 or WP_069253830.1 | -
rxn05937_c0: Ferredoxin:NADP+ oxidoreductase | NADP + H+ + Reducedferredoxin <-> NADPH + Oxidizedferredoxin | cytosol | 1.18.1.2 | BURCE16_RS16565 | -
rxn14159_c0: Ferredoxin:NADP+ oxidoreductase | NADPH + 2 Oxidizedferredoxin -> NADP + H+ + 2 Reducedferredoxin | cytosol | 1.18.1.2 | BURCE16_RS16565 | -